Organism: Homo sapiens
Category: Metabolic

## Summary
A triglyceride (TG, triacylglycerol, TAG, or triacylglyceride) is an ester derived from glycerol and three fatty acids. Triglycerides are the main constituents of body fat in humans and other animals, as well as vegetable fat. They are also present in the blood to enable the bidirectional transference of adipose fat and blood glucose from the liver, and are a major component of human skin oils. (Wikipedia) De novo biosynthesis of triglycerides is also known as the phosphatidic acid pathway, and it is mainly associated with the liver and adipose tissue. All membrane-localized enzymes are coloured dark green in the image. First, dihydroxyacetone phosphate (or glycerone phosphate) from glycolysis is used by the cytosolic enzyme glycerol-3-phosphate dehydrogenase [NAD(+)] to synthesize sn-glycerol 3-phosphate. Second, the mitochondrial outer membrane enzyme glycerol-3-phosphate acyltransferase esterifies an acyl-group to the sn-1 position of sn-glycerol 3-phosphate to form 1-acyl-sn-glycerol 3-phosphate (lysophosphatidic acid or LPA). The next three steps are localized to the endoplasmic reticulum membrane. The enzyme 1-acyl-sn-glycerol-3-phosphate acyltransferase converts LPA into phosphatidic acid (1,2-diacyl-sn-glycerol 3-phosphate) by esterifying an acyl-group to the sn-2 position of the glycerol backbone. Next, magnesium-dependent phosphatidate phosphatase catalyzes the conversion of phosphatidic acid into diacylglycerol. Last, the enzyme diacylglycerol O-acyltransferase synthesizes triacylglycerol from diacylglycerol and a fatty acyl-CoA.

## Reactions and transport
1. NADH + Dihydroxyacetone phosphate + Hydrogen Ion => NAD + Glycerol 3-phosphate; catalysed by Glycerol-3-phosphate dehydrogenase [NAD(+)], cytoplasmic (GPD1)
2. Gondoyl-CoA + Glycerol 3-phosphate => Coenzyme A + LPA(20:1(11Z)/0:0); catalysed by Glycerol-3-phosphate acyltransferase 1, mitochondrial (GPAM)
3. LPA(20:1(11Z)/0:0) + Dihomo-gamma-Linolenoyl-CoA => Coenzyme A + PA(20:1(11Z)/20:3(8Z,11Z,14Z)); catalysed by 1-acyl-sn-glycerol-3-phosphate acyltransferase alpha (AGPAT1)
4. Water + PA(20:1(11Z)/20:3(8Z,11Z,14Z)) => DG(20:1(11Z)/20:3(8Z,11Z,14Z)/0:0) + Phosphate; catalysed by Phosphatidate phosphatase LPIN1 (LPIN1)
5. DG(20:1(11Z)/20:3(8Z,11Z,14Z)/0:0) + Adrenoyl-CoA => Coenzyme A + TG(20:1(11Z)/20:3(8Z,11Z,14Z)/22:4(7Z,10Z,13Z,16Z)); catalysed by Diacylglycerol O-acyltransferase 1 (DGAT1)

## Linked pathways
Glycolysis via Dihydroxyacetone phosphate

## Proteins
Glycerol-3-phosphate acyltransferase 1, mitochondrial (GPAM, Q9HCL2); Glycerol-3-phosphate dehydrogenase [NAD(+)], cytoplasmic (GPD1, P21695); 1-acyl-sn-glycerol-3-phosphate acyltransferase alpha (AGPAT1, Q99943); Diacylglycerol O-acyltransferase 1 (DGAT1, O75907); Phosphatidate phosphatase LPIN1 (LPIN1, Q14693)

## Metabolites
Adrenoyl-CoA; Coenzyme A; DG(20:1(11Z)/20:3(8Z,11Z,14Z)/0:0); Dihomo-gamma-Linolenoyl-CoA; Dihydroxyacetone phosphate; Glycerol 3-phosphate; Gondoyl-CoA; Hydrogen Ion; LPA(20:1(11Z)/0:0); NAD; NADH; PA(20:1(11Z)/20:3(8Z,11Z,14Z)); Phosphate; TG(20:1(11Z)/20:3(8Z,11Z,14Z)/22:4(7Z,10Z,13Z,16Z)); Water

## References
PMID 18238778, PMID 21873652, PMID 16214399, PMID 8944226, PMID 24549054, PMID 7772607, PMID 14702039, PMID 17974005

Pathway: De Novo Triacylglycerol Biosynthesis TG(20:1(11Z)/20:3(8Z,11Z,14Z)/22:4(7Z,10Z,13Z,16Z)) (SMP0034479, PW035381)